One subsystem of 817.86 (emmamglass/PATHGENN), a genome-scale metabolic model of Bacteroides fragilis: 7 reactions and 18 genes.
The model file names no subsystems; reactions are grouped by the subsystem or pathway that their identifiers have in BiGG, VMH, KEGG or MetaCyc, so a group may be only a fragment of its pathway.
Identifiers like bfa:Bfae_28250 are KEGG genes, often of other species, which seem to stand in for this genome's matching genes.

1. Dttp:Alpha-D-Glucose-1-Phosphate Thymidylyltransferase, EC 2.7.7.24
   Glucose-1-phosphate + TTP ⇌ dTDPglucose + PPi  (cytosol)
   Genes: bfa:Bfae_28250 or xyl:ET495_09035 or bfg:BF638R_1539 or bfr:BF3712 or bfs:BF9343_1475

2. Dtdp-Glucose 4,6-Dehydratase, EC 4.2.1.46
   dTDPglucose → H2O + dTDP-4-oxo-6-deoxy-D-glucose  (cytosol)
   Genes: bfs:BF9343_3411

3. dTDP-4-dehydro-6-deoxy-D-glucose 3,5-epimerase, EC 5.1.3.13
   dTDP-4-oxo-6-deoxy-D-glucose ⇌ dTDP-4-oxo-L-rhamnose  (cytosol)
   Genes: bfr:BF2296 or bfg:BF638R_1545 or bfs:BF9343_1476

4. Dtdp-4-Dehydrorhamnose Reductase, EC 1.1.1.133
   NADPH + H+ + dTDP-4-oxo-L-rhamnose ⇌ dTDP-rhamnose + NADP  (cytosol)
   Genes: bfr:BF2195 or bfr:BF1310

5. Hexokinase, EC 2.7.1.1, 2.7.1.2
   ATP + D-Glucose ⇌ ADP + H+ + D-glucose-6-phosphate  (cytosol)
   Genes: bfr:BF0562 or bon:A361_20835 or myl:C3E77_01360 or bfr:BF2523

6. Myo-Inositol-1(Or 4)-Monophosphatase, EC 3.1.3.25
   Inositol 3-phosphate + H2O → Phosphate + L-Inositol  (cytosol)
   Genes: bfr:BF4389 or eat:EAT1b_2794

7. myo-Inositol:NAD+ 2-oxidoreductase, EC 1.1.1.18
   NAD + L-Inositol ⇌ 2-Inosose + NADH + H+  (cytosol)
   Genes: saci:Sinac_5086

Genes: bfa:Bfae_28250, xyl:ET495_09035, bfg:BF638R_1539, bfr:BF3712, bfs:BF9343_1475, bfr:BF2296, bfg:BF638R_1545, bfs:BF9343_1476, bfr:BF0562, bon:A361_20835, myl:C3E77_01360, bfr:BF2523, bfr:BF4389, eat:EAT1b_2794, bfr:BF2195, bfr:BF1310, bfs:BF9343_3411, saci:Sinac_5086

Subsystem: Streptomycin biosynthesis